# Biotin metabolism - Pyrococcus furiosus COM1
KEGG pathway pfi00780
Organism: Pyrococcus furiosus COM1 (Prokaryotes > Archaea > Methanobacteriota > Pyrococcus)
Derived from the reference map by orthology, which does not show that the pathway is active here.
Class: Metabolism > Metabolism of cofactors and vitamins

Biotin (vitamin H or vitamin B7) is the essential cofactor of biotin-dependent carboxylases, such as pyruvate carboxylase and acetyl-CoA carboxylase. Mammals cannot synthesize biotin, while in bacteria, fungi, and plants it is synthesized from pimelate thioester through different pathways. In E. coli and many organisms, pimelate thioester is derived from malonyl-ACP. The pathway starts with the methylation to malonyl-ACP methyl ester, followed by the fatty acid chain elongation cycle to form pimeloyl-ACP methyl ester, which is then demethylated to form pimeloyl-ACP. Pimeloyl-ACP is converted to biotin through the final four steps in the biotin bicyclic ring assembly, which are conserved among biotin-producing organisms. In B. subtilis, biotin is derived from pimeloyl-ACP formed by oxidative cleavage of long-chain acyl-ACPs. Some bacteria synthesize biotin from pimeloyl-CoA derived from pimelate. Biotin is covalently attached to biotin-dependent carboxylase by biotin protein ligase, also known as holocarboxylase synthase in mammals, to form an active holocarboxylase. After degradation of the biotinylated carboxylase into biocytin, it is further degraded by biotinidase to release free biotin, which is recycled in holocarboxylase synthesis. Biotin is catabolized by beta-oxidation of the valeric acid side chain or oxidation of sulfur in the heterocyclic ring.

Reactions:
- 3-Ketoglutaryl-[acp] methyl ester => 3-Hydroxyglutaryl-[acp] methyl ester. 3-Ketoglutaryl-[acp] methyl ester + NADPH + H+ <=> 3-Hydroxyglutaryl-[acp] methyl ester + NADP+ (R10116, EC 1.1.1.100). Catalysed by 3-oxoacyl-[acyl-carrier protein] reductase: PFC_07455.
- 3-Ketopimeloyl-[acp] methyl ester => 3-Hydroxypimeloyl-[acp] methyl ester. 3-Ketopimeloyl-[acp] methyl ester + NADPH + H+ <=> 3-Hydroxypimeloyl-[acp] methyl ester + NADP+ (R10120, EC 1.1.1.100). Catalysed by 3-oxoacyl-[acyl-carrier protein] reductase: PFC_07455.
- Biotin => Biotinyl-5'-AMP. ATP + Biotin <=> Diphosphate + Biotinyl-5'-AMP (R01074, EC 6.3.4.15). Catalysed by BirA family transcriptional regulator, biotin operon repressor / biotin---[acetyl-CoA-carboxylase] ligase: PFC_07815, PFC_10225.
- Biotinyl-5'-AMP => Holo-[carboxylase]. Biotinyl-5'-AMP + Apo-[carboxylase] <=> AMP + Holo-[carboxylase] (R05145, EC 6.3.4.15). Catalysed by BirA family transcriptional regulator, biotin operon repressor / biotin---[acetyl-CoA-carboxylase] ligase: PFC_07815, PFC_10225.
